Pathway: Nucleotide metabolism - Pseudomonas alkylphenolica
KEGG pathway palk01232
Organism: Pseudomonas alkylphenolica (Prokaryotes > Bacteria > other Gammaproteobacteria > Pseudomonas)
Derived from the reference map by orthology, which does not show that the pathway is active here.
Class: Pathway map

## Deoxyribonucleotide biosynthesis, ADP/GDP/CDP/UDP => dATP/dGTP/dCTP/dUTP (module M00053, complete in this genome)
(1) ADP => dADP. dADP + Thioredoxin disulfide + H2O <=> Thioredoxin + ADP (R02017, EC 1.17.4.1). Catalysed by ribonucleoside-diphosphate reductase alpha chain: PSAKL28_12490; ribonucleoside-diphosphate reductase beta chain: PSAKL28_12480.
(2) dADP <=> dATP. ATP + dADP <=> ADP + dATP (R01137, EC 2.7.4.6). Catalysed by nucleoside-diphosphate kinase: PSAKL28_43580.
(3) New starting compound: GDP => dGDP. dGDP + Thioredoxin disulfide + H2O <=> GDP + Thioredoxin (R02019, EC 1.17.4.1). Catalysed by ribonucleoside-diphosphate reductase alpha chain: PSAKL28_12490; ribonucleoside-diphosphate reductase beta chain: PSAKL28_12480.
(4) dGDP <=> dGTP. ATP + dGDP <=> ADP + dGTP (R01857, EC 2.7.4.6). Catalysed by nucleoside-diphosphate kinase: PSAKL28_43580.
(5) New starting compound: CDP => dCDP. dCDP + Thioredoxin disulfide + H2O <=> Thioredoxin + CDP (R02024, EC 1.17.4.1). Catalysed by ribonucleoside-diphosphate reductase alpha chain: PSAKL28_12490; ribonucleoside-diphosphate reductase beta chain: PSAKL28_12480.
(6) dCDP <=> dCTP. ATP + dCDP <=> ADP + dCTP (R02326, EC 2.7.4.6). Catalysed by nucleoside-diphosphate kinase: PSAKL28_43580.
(7) New starting compound: UDP <=> dUDP. dUDP + Thioredoxin disulfide + H2O <=> Thioredoxin + UDP (R02018, EC 1.17.4.1). Catalysed by ribonucleoside-diphosphate reductase alpha chain: PSAKL28_12490; ribonucleoside-diphosphate reductase beta chain: PSAKL28_12480.
(8) dUDP <=> dUTP. ATP + dUDP <=> ADP + dUTP (R02331, EC 2.7.4.6). Catalysed by nucleoside-diphosphate kinase: PSAKL28_43580.

## Pyrimidine deoxyribonucleotide biosynthesis, UDP => dTTP (module M00938, complete in this genome)
(1) UDP <=> dUDP. Reaction R02018 (PSAKL28_12490, PSAKL28_12480), as in step 7 of module M00053.
(2) dUDP <=> dUTP. Reaction R02331 (PSAKL28_43580), as in step 8 of module M00053.
(3) dUTP => dUMP. dUTP + H2O <=> dUMP + Diphosphate (R02100, EC 3.6.1.23). Catalysed by dUTP diphosphatase: PSAKL28_51500.
(4) dUMP => dTMP. dUMP + 5,10-Methylenetetrahydrofolate <=> Dihydrofolate + dTMP (R02101, EC 2.1.1.45). Catalysed by thymidylate synthase: PSAKL28_02200.
(5) dTMP => dTDP. ATP + dTMP <=> ADP + dTDP (R02094, EC 2.7.4.9). Catalysed by dTMP kinase: PSAKL28_14970.
(6) dTDP <=> dTTP. ATP + dTDP <=> ADP + dTTP (R02093, EC 2.7.4.6). Catalysed by nucleoside-diphosphate kinase: PSAKL28_43580.

## Guanine ribonucleotide biosynthesis, IMP => GDP,GTP (module M00050, complete in this genome)
(1) IMP => Xanthosine 5'-phosphate. IMP + NAD+ + H2O <=> Xanthosine 5'-phosphate + NADH + H+ (R01130, EC 1.1.1.205). Catalysed by IMP dehydrogenase: PSAKL28_42060.
(2) Xanthosine 5'-phosphate => GMP. ATP + Xanthosine 5'-phosphate + Ammonia <=> AMP + Diphosphate + GMP (R01230, EC 6.3.5.2). Catalysed by GMP synthase (glutamine-hydrolysing): PSAKL28_42050. Alternatively: ATP + Xanthosine 5'-phosphate + L-Glutamine + H2O <=> AMP + Diphosphate + GMP + L-Glutamate (R01231, EC 6.3.5.2). Catalysed by GMP synthase (glutamine-hydrolysing): PSAKL28_42050.
(3) GMP <=> GDP. ATP + GMP <=> ADP + GDP (R00332, EC 2.7.4.8). Catalysed by guanylate kinase: PSAKL28_51580.
(4) GDP <=> GTP. ATP + GDP <=> ADP + GTP (R00330, EC 2.7.4.6). Catalysed by nucleoside-diphosphate kinase: PSAKL28_43580.

## Pyrimidine ribonucleotide biosynthesis, UMP => UDP/UTP,CDP/CTP (module M00052, complete in this genome)
(1) UMP <=> UDP. ATP + UMP <=> ADP + UDP (R00158, EC 2.7.4.22). Catalysed by uridylate kinase: PSAKL28_41080.
(2) UDP <=> UTP. ATP + UDP <=> ADP + UTP (R00156, EC 2.7.4.6). Catalysed by nucleoside-diphosphate kinase: PSAKL28_43580.
(3) UTP => CTP. ATP + UTP + Ammonia <=> ADP + Orthophosphate + CTP (R00571, EC 6.3.4.2). Catalysed by CTP synthase: PSAKL28_40920. Alternatively: ATP + UTP + L-Glutamine + H2O <=> ADP + Orthophosphate + CTP + L-Glutamate (R00573, EC 6.3.4.2). Catalysed by CTP synthase: PSAKL28_40920.
(4) CTP <=> CDP. ATP + CDP <=> ADP + CTP (R00570, EC 2.7.4.6). Catalysed by nucleoside-diphosphate kinase: PSAKL28_43580.

## Adenine ribonucleotide degradation, AMP => Urate (module M00958, complete in this genome)
(1) AMP => IMP. Reaction R00181. No gene is listed for this step.
(2) IMP => Inosine. IMP + H2O <=> Inosine + Orthophosphate (R01126, EC 3.1.3.5, 3.1.3.-). Catalysed by 5'-nucleotidase: PSAKL28_17710; 5'/3'-nucleotidase: PSAKL28_40820; GMP/IMP 5'-nucleotidase: PSAKL28_02800.
(3) From the substrate of step 1: AMP => Adenosine. AMP + H2O <=> Adenosine + Orthophosphate (R00183, EC 3.1.3.5). Catalysed by 5'-nucleotidase: PSAKL28_17710; 5'/3'-nucleotidase: PSAKL28_40820.
(4) Adenosine => Inosine. Adenosine + H2O <=> Inosine + Ammonia (R01560, EC 3.5.4.4). Catalysed by purine-nucleoside/S-methyl-5'-thioadenosine phosphorylase / adenosine deaminase: PSAKL28_07880.
(5) Inosine <=> Hypoxanthine. Inosine + Orthophosphate <=> Hypoxanthine + alpha-D-Ribose 1-phosphate (R01863, EC 2.4.2.1). Catalysed by purine-nucleoside/S-methyl-5'-thioadenosine phosphorylase / adenosine deaminase: PSAKL28_07880; purine/pyrimidine-nucleoside phosphorylase: PSAKL28_36460.
(6) Hypoxanthine => Xanthine. Hypoxanthine + NAD+ + H2O <=> Xanthine + NADH + H+ (R01768, EC 1.17.1.4). Catalysed by xanthine dehydrogenase small subunit: PSAKL28_36720; xanthine dehydrogenase large subunit: PSAKL28_36730.
(7) Xanthine => Urate. Xanthine + NAD+ + H2O <=> Urate + NADH + H+ (R02103, EC 1.17.1.4). Catalysed by xanthine dehydrogenase small subunit: PSAKL28_36720; xanthine dehydrogenase large subunit: PSAKL28_36730.

## Adenine ribonucleotide biosynthesis, IMP => ADP,ATP (module M00049, complete in this genome)
(1) IMP => N6-(1,2-Dicarboxyethyl)-AMP. GTP + IMP + L-Aspartate <=> GDP + Orthophosphate + N6-(1,2-Dicarboxyethyl)-AMP (R01135, EC 6.3.4.4). Catalysed by adenylosuccinate synthase: PSAKL28_47870.
(2) N6-(1,2-Dicarboxyethyl)-AMP => AMP. N6-(1,2-Dicarboxyethyl)-AMP <=> Fumarate + AMP (R01083, EC 4.3.2.2). Catalysed by adenylosuccinate lyase: PSAKL28_34390.
(3) AMP <=> ADP. ATP + AMP <=> 2 ADP (R00127, EC 2.7.4.3). Catalysed by adenylate kinase: PSAKL28_41380.
(4) ADP <=> ATP. ATP + NDP <=> ADP + Nucleoside triphosphate (R00331, EC 2.7.4.6). Catalysed by nucleoside-diphosphate kinase: PSAKL28_43580.

## Guanine ribonucleotide degradation, GMP => Urate (module M00959, complete in this genome)
(1) GMP => Guanosine. GMP + H2O <=> Guanosine + Orthophosphate (R01227, EC 3.1.3.5, 3.1.3.-). Catalysed by 5'-nucleotidase: PSAKL28_17710; 5'/3'-nucleotidase: PSAKL28_40820; GMP/IMP 5'-nucleotidase: PSAKL28_02800.
(2) Guanosine <=> Guanine. Guanosine + Orthophosphate <=> Guanine + alpha-D-Ribose 1-phosphate (R02147, EC 2.4.2.1). Catalysed by purine-nucleoside/S-methyl-5'-thioadenosine phosphorylase / adenosine deaminase: PSAKL28_07880; purine/pyrimidine-nucleoside phosphorylase: PSAKL28_36460.
(3) Guanine => Xanthine. Guanine + H2O <=> Xanthine + Ammonia (R01676, EC 3.5.4.3). Catalysed by guanine deaminase: PSAKL28_36750.
(4) Xanthine => Urate. Reaction R02103 (PSAKL28_36720, PSAKL28_36730), as in step 7 of module M00958.

## Further reactions
* AMP => Adenine. AMP + H2O <=> Adenine + D-Ribose 5-phosphate (R00182, EC 3.2.2.4). Catalysed by AMP nucleosidase: PSAKL28_06710; pyrimidine/purine-5'-nucleotide nucleosidase: PSAKL28_20730.
* Adenine <=> AMP. AMP + Diphosphate <=> Adenine + 5-Phospho-alpha-D-ribose 1-diphosphate (R00190, EC 2.4.2.7). Catalysed by adenine phosphoribosyltransferase: PSAKL28_36630.
* Adenine => Hypoxanthine. Adenine + H2O <=> Hypoxanthine + Ammonia (R01244, EC 3.5.4.2). Catalysed by adenine deaminase: PSAKL28_46790.
* Hypoxanthine => IMP. IMP + Diphosphate <=> Hypoxanthine + 5-Phospho-alpha-D-ribose 1-diphosphate (R01132, EC 2.4.2.8). Catalysed by hypoxanthine phosphoribosyltransferase: PSAKL28_45650.
* dGTP => Deoxyguanosine. dGTP + H2O <=> Deoxyguanosine + Triphosphate (R01856, EC 3.1.5.1). Catalysed by dGTPase: PSAKL28_15990.
* dGMP => Deoxyguanosine. dGMP + H2O <=> Deoxyguanosine + Orthophosphate (R01968, EC 3.1.3.5). Catalysed by 5'-nucleotidase: PSAKL28_17710; 5'/3'-nucleotidase: PSAKL28_40820.
* Guanine => GMP. GMP + Diphosphate <=> Guanine + 5-Phospho-alpha-D-ribose 1-diphosphate (R01229, EC 2.4.2.22, 2.4.2.8). Catalysed by hypoxanthine phosphoribosyltransferase: PSAKL28_45650; xanthine phosphoribosyltransferase: PSAKL28_51290.
* dGMP <=> dGDP. ATP + dGMP <=> ADP + dGDP (R02090, EC 2.7.4.8). Catalysed by guanylate kinase: PSAKL28_51580.
* CMP => Cytosine. CMP + H2O <=> Cytosine + D-Ribose 5-phosphate (R00510, EC 3.2.2.10). Catalysed by pyrimidine/purine-5'-nucleotide nucleosidase: PSAKL28_20730.
* Cytosine => Uracil. Cytosine + H2O <=> Uracil + Ammonia (R00974, EC 3.5.4.1). Catalysed by cytosine/creatinine deaminase: PSAKL28_21880.
* Uracil => UMP. UMP + Diphosphate <=> Uracil + 5-Phospho-alpha-D-ribose 1-diphosphate (R00966, EC 2.4.2.9). Catalysed by uracil phosphoribosyltransferase: PSAKL28_45660; pyrimidine operon attenuation protein / uracil phosphoribosyltransferase: PSAKL28_25010, PSAKL28_48900.
* UMP => Uridine. UMP + H2O <=> Uridine + Orthophosphate (R00963, EC 3.1.3.5). Catalysed by 5'-nucleotidase: PSAKL28_17710; 5'/3'-nucleotidase: PSAKL28_40820.
* UMP => Uracil. UMP + H2O <=> Uracil + D-Ribose 5-phosphate (R12955, EC 3.2.2.10). Catalysed by pyrimidine/purine-5'-nucleotide nucleosidase: PSAKL28_20730.
* Uridine <=> Uracil. Uridine + Orthophosphate <=> Uracil + alpha-D-Ribose 1-phosphate (R01876, EC 2.4.2.2). Catalysed by purine/pyrimidine-nucleoside phosphorylase: PSAKL28_36460.
* CMP => Cytidine. CMP + H2O <=> Cytidine + Orthophosphate (R00511, EC 3.1.3.5). Catalysed by 5'-nucleotidase: PSAKL28_17710; 5'/3'-nucleotidase: PSAKL28_40820.
* CMP <=> CDP. ATP + CMP <=> ADP + CDP (R00512, EC 2.7.4.25). Catalysed by CMP/dCMP kinase: PSAKL28_13810.
* Cytidine <=> Cytosine. Cytidine + Orthophosphate <=> Cytosine + alpha-D-Ribose 1-phosphate (R02296, EC 2.4.2.2). Catalysed by purine/pyrimidine-nucleoside phosphorylase: PSAKL28_36460.
* dUMP => dUDP. ATP + dUMP <=> ADP + dUDP (R02098, EC 2.7.4.9). Catalysed by dTMP kinase: PSAKL28_14970.
* dUMP => Deoxyuridine. dUMP + H2O <=> Deoxyuridine + Orthophosphate (R02102, EC 3.1.3.5). Catalysed by 5'-nucleotidase: PSAKL28_17710; 5'/3'-nucleotidase: PSAKL28_40820.
* dCMP => Deoxycytidine. dCMP + H2O <=> Deoxycytidine + Orthophosphate (R01664, EC 3.1.3.5). Catalysed by 5'-nucleotidase: PSAKL28_17710; 5'/3'-nucleotidase: PSAKL28_40820.
* dCMP <=> dCDP. ATP + dCMP <=> ADP + dCDP (R01665, EC 2.7.4.25). Catalysed by CMP/dCMP kinase: PSAKL28_13810.
* dCTP => dUTP. dCTP + H2O <=> dUTP + Ammonia (R02325, EC 3.5.4.13). Catalysed by dCTP deaminase: PSAKL28_11610.
* dTMP => Thymidine. dTMP + H2O <=> Thymidine + Orthophosphate (R01569, EC 3.1.3.5). Catalysed by 5'-nucleotidase: PSAKL28_17710; 5'/3'-nucleotidase: PSAKL28_40820.
* dTMP => Thymine. dTMP + H2O <=> Thymine + 2-Deoxy-D-ribose 1-phosphate (R12956, EC 3.2.2.10). Catalysed by pyrimidine/purine-5'-nucleotide nucleosidase: PSAKL28_20730.
* Thymidine <=> Thymine. Thymidine + Orthophosphate <=> Thymine + 2-Deoxy-D-ribose 1-phosphate (R01570, EC 2.4.2.2). Catalysed by purine/pyrimidine-nucleoside phosphorylase: PSAKL28_36460.
* dTTP => dTMP. dTTP + H2O <=> dTMP + Diphosphate (R11323, EC 3.6.1.9, 3.6.1.-). Catalysed by nucleoside triphosphate diphosphatase: PSAKL28_12750; nucleoside triphosphate pyrophosphatase: PSAKL28_43050.
* Adenosine <=> Adenine. Adenosine + Orthophosphate <=> Adenine + alpha-D-Ribose 1-phosphate (R01561, EC 2.4.2.1). Catalysed by purine-nucleoside/S-methyl-5'-thioadenosine phosphorylase / adenosine deaminase: PSAKL28_07880; purine/pyrimidine-nucleoside phosphorylase: PSAKL28_36460.
* Xanthine => Xanthosine 5'-phosphate. Xanthosine 5'-phosphate + Diphosphate <=> Xanthine + 5-Phospho-alpha-D-ribose 1-diphosphate (R02142, EC 2.4.2.22, 2.4.2.8). Catalysed by hypoxanthine phosphoribosyltransferase: PSAKL28_45650; xanthine phosphoribosyltransferase: PSAKL28_51290.
* Xanthosine 5'-phosphate => Xanthosine. Xanthosine 5'-phosphate + H2O <=> Xanthosine + Orthophosphate (R02719, EC 3.1.3.5). Catalysed by 5'-nucleotidase: PSAKL28_17710; 5'/3'-nucleotidase: PSAKL28_40820.
* Xanthosine <=> Xanthine. Xanthosine + Orthophosphate <=> Xanthine + alpha-D-Ribose 1-phosphate (R02297, EC 2.4.2.1). Catalysed by purine/pyrimidine-nucleoside phosphorylase: PSAKL28_36460.
* ATP => AMP. ATP + H2O <=> AMP + Diphosphate (R00087, EC 3.6.1.9). Catalysed by nucleoside triphosphate diphosphatase: PSAKL28_12750.
* ATP => dATP. ATP + Formate <=> dATP + CO2 + H2O (R11634, EC 1.1.98.6). Catalysed by ribonucleoside-triphosphate reductase (formate): PSAKL28_21540.
* GTP => GMP. GTP + H2O <=> GMP + Diphosphate (R00426, EC 3.6.1.9). Catalysed by nucleoside triphosphate diphosphatase: PSAKL28_12750.
* GTP => dGTP. GTP + Formate <=> dGTP + CO2 + H2O (R11633, EC 1.1.98.6). Catalysed by ribonucleoside-triphosphate reductase (formate): PSAKL28_21540.
* UTP => UMP. UTP + H2O <=> UMP + Diphosphate (R00662, EC 3.6.1.9, 3.6.1.-). Catalysed by nucleoside triphosphate diphosphatase: PSAKL28_12750; nucleoside triphosphate pyrophosphatase: PSAKL28_43050; UTP pyrophosphatase: PSAKL28_48510.
* UTP => dUTP. UTP + Formate <=> dUTP + CO2 + H2O (R11635, EC 1.1.98.6). Catalysed by ribonucleoside-triphosphate reductase (formate): PSAKL28_21540.
* CTP => CMP. CTP + H2O <=> CMP + Diphosphate (R00515, EC 3.6.1.9, 3.6.1.-). Catalysed by nucleoside triphosphate diphosphatase: PSAKL28_12750; nucleoside triphosphate pyrophosphatase: PSAKL28_43050.
* CTP => dCTP. CTP + Formate <=> dCTP + CO2 + H2O (R11636, EC 1.1.98.6). Catalysed by ribonucleoside-triphosphate reductase (formate): PSAKL28_21540.
* XTP => Xanthosine 5'-phosphate. XTP + H2O <=> Xanthosine 5'-phosphate + Diphosphate (R02720, EC 3.6.1.66). Catalysed by XTP/dITP diphosphohydrolase: PSAKL28_49920.
* dIDP <=> dITP. ATP + dIDP <=> ADP + dITP (R03530, EC 2.7.4.6). Catalysed by nucleoside-diphosphate kinase: PSAKL28_43580.
* dITP => 2'-Deoxyinosine 5'-phosphate. dITP + H2O <=> 2'-Deoxyinosine 5'-phosphate + Diphosphate (R03531, EC 3.6.1.66). Catalysed by XTP/dITP diphosphohydrolase: PSAKL28_49920.
* 2'-Deoxyinosine 5'-phosphate => Deoxyinosine. 2'-Deoxyinosine 5'-phosphate + H2O <=> Deoxyinosine + Orthophosphate (R12958, EC 3.1.3.5). Catalysed by 5'-nucleotidase: PSAKL28_17710; 5'/3'-nucleotidase: PSAKL28_40820.
* IDP <=> ITP. ATP + IDP <=> ADP + ITP (R00722, EC 2.7.4.6). Catalysed by nucleoside-diphosphate kinase: PSAKL28_43580.
* dAMP <=> dADP. ATP + dAMP <=> ADP + dADP (R01547, EC 2.7.4.3). Catalysed by adenylate kinase: PSAKL28_41380.
* dAMP => Deoxyadenosine. dAMP + H2O <=> Deoxyadenosine + Orthophosphate (R02088, EC 3.1.3.5). Catalysed by 5'-nucleotidase: PSAKL28_17710; 5'/3'-nucleotidase: PSAKL28_40820.

## Modules complete in this genome
* Adenine ribonucleotide biosynthesis, IMP => ADP,ATP (M00049)
* Guanine ribonucleotide biosynthesis, IMP => GDP,GTP (M00050)
* Pyrimidine ribonucleotide biosynthesis, UMP => UDP/UTP,CDP/CTP (M00052)
* Deoxyribonucleotide biosynthesis, ADP/GDP/CDP/UDP => dATP/dGTP/dCTP/dUTP (M00053)
* Pyrimidine deoxyribonucleotide biosynthesis, UDP => dTTP (M00938)
* Guanine ribonucleotide degradation, GMP => Urate (M00959)
* Adenine ribonucleotide degradation, AMP => Urate (M00958)
